Fatty acid metabolism - Streptococcus agalactiae SA20
KEGG pathway sags01212
Organism: Streptococcus agalactiae SA20 (Prokaryotes > Bacteria > Bacilli > Streptococcus)
Genes are placed on KEGG's reference pathway by orthology. The organism may not use every step.
Class: Pathway map

Fatty acid biosynthesis, elongation (module M00083, complete in this genome)
(1) Acetyl-[acyl-carrier protein] + Malonyl-[acyl-carrier protein] => Acetoacetyl-[acp]. Acetyl-[acyl-carrier protein] + Malonyl-[acyl-carrier protein] <=> Acetoacetyl-[acp] + CO2 + Acyl-carrier protein (R04355, EC 2.3.1.179). Catalysed by 3-oxoacyl-[acyl-carrier-protein] synthase II: fabF (SaSA20_0317).
(2) Acetoacetyl-[acp] => (3R)-3-Hydroxybutanoyl-[acyl-carrier protein]. (3R)-3-Hydroxybutanoyl-[acyl-carrier protein] + NADP+ <=> Acetoacetyl-[acp] + NADPH + H+ (R04533, EC 1.1.1.100). Catalysed by 3-oxoacyl-[acyl-carrier protein] reductase: fabG_1 (SaSA20_0316), fabG_2 (SaSA20_1269).
(3) (3R)-3-Hydroxybutanoyl-[acyl-carrier protein] => But-2-enoyl-[acyl-carrier protein]. (3R)-3-Hydroxybutanoyl-[acyl-carrier protein] <=> But-2-enoyl-[acyl-carrier protein] + H2O (R04428, EC 4.2.1.59). Catalysed by 3-hydroxyacyl-[acyl-carrier-protein] dehydratase: fabZ (SaSA20_0319), SaSA20_0923a.
(4) But-2-enoyl-[acyl-carrier protein] => Butyryl-[acp]. Butyryl-[acp] + NAD+ <=> But-2-enoyl-[acyl-carrier protein] + NADH + H+ (R04429, EC 1.3.1.9). Catalysed by enoyl-[acyl-carrier protein] reductase II: SaSA20_0314.
(5) Butyryl-[acp] + Malonyl-[acyl-carrier protein] => 3-Oxohexanoyl-[acp]. Butyryl-[acp] + Malonyl-[acyl-carrier protein] <=> 3-Oxohexanoyl-[acp] + CO2 + Acyl-carrier protein (R04952, EC 2.3.1.179). Catalysed by 3-oxoacyl-[acyl-carrier-protein] synthase II: fabF.
(6) 3-Oxohexanoyl-[acp] => (3R)-3-Hydroxyhexanoyl-[acyl-carrier protein]. (3R)-3-Hydroxyhexanoyl-[acyl-carrier protein] + NADP+ <=> 3-Oxohexanoyl-[acp] + NADPH + H+ (R04953, EC 1.1.1.100). Catalysed by 3-oxoacyl-[acyl-carrier protein] reductase: fabG_1, fabG_2.
(7) (3R)-3-Hydroxyhexanoyl-[acyl-carrier protein] => trans-Hex-2-enoyl-[acp]. (3R)-3-Hydroxyhexanoyl-[acyl-carrier protein] <=> trans-Hex-2-enoyl-[acp] + H2O (R04954, EC 4.2.1.59). Catalysed by 3-hydroxyacyl-[acyl-carrier-protein] dehydratase: fabZ, SaSA20_0923a.
(8) trans-Hex-2-enoyl-[acp] => Hexanoyl-[acp]. Hexanoyl-[acp] + NAD+ <=> trans-Hex-2-enoyl-[acp] + NADH + H+ (R04955, EC 1.3.1.9). Catalysed by enoyl-[acyl-carrier protein] reductase II: SaSA20_0314.
(9) Hexanoyl-[acp] + Malonyl-[acyl-carrier protein] => 3-Oxooctanoyl-[acp]. Hexanoyl-[acp] + Malonyl-[acyl-carrier protein] <=> 3-Oxooctanoyl-[acp] + CO2 + Acyl-carrier protein (R04957, EC 2.3.1.179). Catalysed by 3-oxoacyl-[acyl-carrier-protein] synthase II: fabF.
(10) 3-Oxooctanoyl-[acp] => (3R)-3-Hydroxyoctanoyl-[acyl-carrier protein]. (3R)-3-Hydroxyoctanoyl-[acyl-carrier protein] + NADP+ <=> 3-Oxooctanoyl-[acp] + NADPH + H+ (R04536, EC 1.1.1.100). Catalysed by 3-oxoacyl-[acyl-carrier protein] reductase: fabG_1, fabG_2.
(11) (3R)-3-Hydroxyoctanoyl-[acyl-carrier protein] => trans-Oct-2-enoyl-[acp]. (3R)-3-Hydroxyoctanoyl-[acyl-carrier protein] <=> trans-Oct-2-enoyl-[acp] + H2O (R04537, EC 4.2.1.59). Catalysed by 3-hydroxyacyl-[acyl-carrier-protein] dehydratase: fabZ, SaSA20_0923a.
(12) trans-Oct-2-enoyl-[acp] => Octanoyl-[acp]. Octanoyl-[acp] + NAD+ <=> trans-Oct-2-enoyl-[acp] + NADH + H+ (R04958, EC 1.3.1.9). Catalysed by enoyl-[acyl-carrier protein] reductase II: SaSA20_0314.
(13) Octanoyl-[acp] + Malonyl-[acyl-carrier protein] => 3-Oxodecanoyl-[acp]. Octanoyl-[acp] + Malonyl-[acyl-carrier protein] <=> 3-Oxodecanoyl-[acp] + CO2 + Acyl-carrier protein (R04960, EC 2.3.1.179). Catalysed by 3-oxoacyl-[acyl-carrier-protein] synthase II: fabF.
(14) 3-Oxodecanoyl-[acp] => (3R)-3-Hydroxydecanoyl-[acyl-carrier protein]. (3R)-3-Hydroxydecanoyl-[acyl-carrier protein] + NADP+ <=> 3-Oxodecanoyl-[acp] + NADPH (R04534, EC 1.1.1.100). Catalysed by 3-oxoacyl-[acyl-carrier protein] reductase: fabG_1, fabG_2.
(15) (3R)-3-Hydroxydecanoyl-[acyl-carrier protein] => trans-Dec-2-enoyl-[acp]. (3R)-3-Hydroxydecanoyl-[acyl-carrier protein] <=> trans-Dec-2-enoyl-[acp] + H2O (R04535, EC 4.2.1.59). Catalysed by 3-hydroxyacyl-[acyl-carrier-protein] dehydratase: fabZ, SaSA20_0923a.
(16) trans-Dec-2-enoyl-[acp] => Decanoyl-[acp]. Decanoyl-[acp] + NAD+ <=> trans-Dec-2-enoyl-[acp] + NADH + H+ (R04961, EC 1.3.1.9). Catalysed by enoyl-[acyl-carrier protein] reductase II: SaSA20_0314.
(17) Decanoyl-[acp] + Malonyl-[acyl-carrier protein] => 3-Oxododecanoyl-[acp]. Decanoyl-[acp] + Malonyl-[acyl-carrier protein] <=> 3-Oxododecanoyl-[acp] + CO2 + Acyl-carrier protein (R04963, EC 2.3.1.179). Catalysed by 3-oxoacyl-[acyl-carrier-protein] synthase II: fabF.
(18) 3-Oxododecanoyl-[acp] => (3R)-3-Hydroxydodecanoyl-[acyl-carrier protein]. (3R)-3-Hydroxydodecanoyl-[acyl-carrier protein] + NADP+ <=> 3-Oxododecanoyl-[acp] + NADPH + H+ (R04964, EC 1.1.1.100). Catalysed by 3-oxoacyl-[acyl-carrier protein] reductase: fabG_1, fabG_2.
(19) (3R)-3-Hydroxydodecanoyl-[acyl-carrier protein] => trans-Dodec-2-enoyl-[acp]. (3R)-3-Hydroxydodecanoyl-[acyl-carrier protein] <=> trans-Dodec-2-enoyl-[acp] + H2O (R04965, EC 4.2.1.59). Catalysed by 3-hydroxyacyl-[acyl-carrier-protein] dehydratase: fabZ, SaSA20_0923a.
(20) trans-Dodec-2-enoyl-[acp] => Dodecanoyl-[acyl-carrier protein]. Dodecanoyl-[acyl-carrier protein] + NAD+ <=> trans-Dodec-2-enoyl-[acp] + NADH + H+ (R04724, EC 1.3.1.9). Catalysed by enoyl-[acyl-carrier protein] reductase II: SaSA20_0314.
(21) Dodecanoyl-[acyl-carrier protein] + Malonyl-[acyl-carrier protein] => 3-Oxotetradecanoyl-[acp]. Dodecanoyl-[acyl-carrier protein] + Malonyl-[acyl-carrier protein] <=> 3-Oxotetradecanoyl-[acp] + CO2 + Acyl-carrier protein (R04726, EC 2.3.1.179). Catalysed by 3-oxoacyl-[acyl-carrier-protein] synthase II: fabF.
(22) 3-Oxotetradecanoyl-[acp] => (3R)-3-Hydroxytetradecanoyl-[acyl-carrier protein]. (3R)-3-Hydroxytetradecanoyl-[acyl-carrier protein] + NADP+ <=> 3-Oxotetradecanoyl-[acp] + NADPH + H+ (R04566, EC 1.1.1.100). Catalysed by 3-oxoacyl-[acyl-carrier protein] reductase: fabG_1, fabG_2.
(23) (3R)-3-Hydroxytetradecanoyl-[acyl-carrier protein] => trans-Tetradec-2-enoyl-[acp]. (3R)-3-Hydroxytetradecanoyl-[acyl-carrier protein] <=> trans-Tetradec-2-enoyl-[acp] + H2O (R04568, EC 4.2.1.59). Catalysed by 3-hydroxyacyl-[acyl-carrier-protein] dehydratase: fabZ, SaSA20_0923a.
(24) trans-Tetradec-2-enoyl-[acp] => Tetradecanoyl-[acp]. Tetradecanoyl-[acp] + NAD+ <=> trans-Tetradec-2-enoyl-[acp] + NADH + H+ (R04966, EC 1.3.1.9). Catalysed by enoyl-[acyl-carrier protein] reductase II: SaSA20_0314.
(25) Tetradecanoyl-[acp] + Malonyl-[acyl-carrier protein] => 3-Oxohexadecanoyl-[acp]. Tetradecanoyl-[acp] + Malonyl-[acyl-carrier protein] <=> 3-Oxohexadecanoyl-[acp] + CO2 + Acyl-carrier protein (R04968, EC 2.3.1.179). Catalysed by 3-oxoacyl-[acyl-carrier-protein] synthase II: fabF.
(26) 3-Oxohexadecanoyl-[acp] => (3R)-3-Hydroxypalmitoyl-[acyl-carrier protein]. (3R)-3-Hydroxypalmitoyl-[acyl-carrier protein] + NADP+ <=> 3-Oxohexadecanoyl-[acp] + NADPH + H+ (R04543, EC 1.1.1.100). Catalysed by 3-oxoacyl-[acyl-carrier protein] reductase: fabG_1, fabG_2.
(27) (3R)-3-Hydroxypalmitoyl-[acyl-carrier protein] => trans-Hexadec-2-enoyl-[acp]. (3R)-3-Hydroxypalmitoyl-[acyl-carrier protein] <=> trans-Hexadec-2-enoyl-[acp] + H2O (R04544, EC 4.2.1.59). Catalysed by 3-hydroxyacyl-[acyl-carrier-protein] dehydratase: fabZ, SaSA20_0923a.
(28) trans-Hexadec-2-enoyl-[acp] => Hexadecanoyl-[acp]. Hexadecanoyl-[acp] + NAD+ <=> trans-Hexadec-2-enoyl-[acp] + NADH + H+ (R04969, EC 1.3.1.9). Catalysed by enoyl-[acyl-carrier protein] reductase II: SaSA20_0314.

Fatty acid biosynthesis, initiation (module M00082, complete in this genome)
(1) Acetyl-CoA => Malonyl-CoA. ATP + Acetyl-CoA + HCO3- <=> ADP + Orthophosphate + Malonyl-CoA (R00742, EC 6.4.1.2). Catalysed by acetyl-CoA carboxylase, biotin carboxylase subunit: accC (SaSA20_0320); acetyl-CoA carboxylase carboxyl transferase subunit alpha: accA (SaSA20_0322); acetyl-CoA carboxylase carboxyl transferase subunit beta: accD (SaSA20_0321); acetyl-CoA carboxylase biotin carboxyl carrier protein: SaSA20_0318.
(2) Malonyl-CoA => Malonyl-[acyl-carrier protein]. Malonyl-CoA + Acyl-carrier protein <=> CoA + Malonyl-[acyl-carrier protein] (R01626, EC 2.3.1.39). Catalysed by [acyl-carrier-protein] S-malonyltransferase: fabD (SaSA20_0315).
(3) From the substrate of step 1: Acetyl-CoA => Acetyl-[acyl-carrier protein]. Reaction R01624. No gene is listed for this step.
(4) Acetyl-[acyl-carrier protein] + Malonyl-[acyl-carrier protein] => Acetoacetyl-[acp]. Reaction R04355 (fabF), as in step 1 of module M00083.
Alternative to steps 3-4: Acetyl-CoA + Malonyl-[acyl-carrier protein] => Acetoacetyl-[acp]. Acetyl-CoA + Malonyl-[acyl-carrier protein] <=> Acetoacetyl-[acp] + CoA + CO2 (R10707, EC 2.3.1.180). Catalysed by 3-oxoacyl-[acyl-carrier-protein] synthase III: fabH (SaSA20_0312).

Further reactions
3-Oxohexanoyl-CoA <=> Butanoyl-CoA + Acetyl-CoA. Acetyl-CoA + Butanoyl-CoA <=> CoA + 3-Oxohexanoyl-CoA (R01177, EC 2.3.1.9). Catalysed by acetyl-CoA C-acetyltransferase: atoB (SaSA20_0453).
Acetoacetyl-CoA <=> Acetyl-CoA. 2 Acetyl-CoA <=> CoA + Acetoacetyl-CoA (R00238, EC 2.3.1.9). Catalysed by acetyl-CoA C-acetyltransferase: atoB.
Hexadecanoic acid => Palmitoyl-CoA. ATP + Hexadecanoic acid + CoA <=> AMP + Palmitoyl-CoA + Diphosphate (R01280, EC 6.2.1.3). Catalysed by long-chain-fatty-acid---CoA ligase: SaSA20_0454.
Hexadecanoyl-[acp] => 3-Oxostearoyl-[acp]. Hexadecanoyl-[acp] + Malonyl-[acyl-carrier protein] <=> 3-Oxostearoyl-[acp] + Acyl-carrier protein + CO2 (R07762, EC 2.3.1.179). Catalysed by 3-oxoacyl-[acyl-carrier-protein] synthase II: fabF.
3-Oxostearoyl-[acp] => (3R)-3-Hydroxyoctadecanoyl-[acyl-carrier protein]. 3-Oxostearoyl-[acp] + NADPH + H+ <=> (3R)-3-Hydroxyoctadecanoyl-[acyl-carrier protein] + NADP+ (R07763, EC 1.1.1.100). Catalysed by 3-oxoacyl-[acyl-carrier protein] reductase: fabG_1, fabG_2.
(3R)-3-Hydroxyoctadecanoyl-[acyl-carrier protein] => (2E)-Octadecenoyl-[acp]. (3R)-3-Hydroxyoctadecanoyl-[acyl-carrier protein] <=> (2E)-Octadecenoyl-[acp] + H2O (R07764, EC 2.3.1.-, 4.2.1.-). Catalysed by 3-hydroxyacyl-[acyl-carrier-protein] dehydratase: fabZ, SaSA20_0923a.
(2E)-Octadecenoyl-[acp] => Octadecanoyl-[acyl-carrier protein]. (2E)-Octadecenoyl-[acp] + NADH + H+ <=> Octadecanoyl-[acyl-carrier protein] + NAD+ (R07765, EC 1.3.1.9). Catalysed by enoyl-[acyl-carrier protein] reductase II: SaSA20_0314.

Modules complete in this genome
beta-Oxidation, acyl-CoA synthesis (M00086)
Fatty acid biosynthesis, initiation (M00082)
Fatty acid biosynthesis, elongation (M00083)
